One subsystem of The Consensus Genome-Scale Metabolic Model of Yeast (hongzhonglu/digital_cell_course), a genome-scale metabolic model of Saccharomyces cerevisiae S288C: 20 reactions and 22 genes.

reaction | equation | compartment | EC | gene rule | PMID
5'-methylthioadenosine phosphorylase | 5'-S-methyl-5'-thioadenosine + phosphate → adenine + S-methyl-5-thio-alpha-D-ribose 1-phosphate | cytoplasm | 2.4.2.28 | MEU1 | 14506228
5-methylthioribose-1-phosphate isomerase | S-methyl-5-thio-alpha-D-ribose 1-phosphate ⇌ S-methyl-5-thio-D-ribulose 1-phosphate | cytoplasm | - | MRI1 | 14506228
5-methylthio-5-deoxy-D-ribulose 1-phosphate dehydratase | S-methyl-5-thio-D-ribulose 1-phosphate → 5-(methylsulfanyl)-2,3-dioxopentyl phosphate + H2O | cytoplasm | - | MDE1 | 14506228
2,3-diketo-5-methylthio-1-phosphopentane degradation reaction | 5-(methylsulfanyl)-2,3-dioxopentyl phosphate + 3 H2O → 4-methylthio-2-oxobutanoate + formate + 6 H+ + phosphate | cytoplasm | 1.13.11.54, 3.1.3.77 | UTR4 and ADI1 | 14506228
2-keto-4-methylthiobutyrate transamination | 4-methylthio-2-oxobutanoate + L-glutamate → 2-oxoglutarate + L-methionine | cytoplasm | - | BAT1 or BAT2 or ARO8 or ARO9 | 14506228
2-aminobutanoate:2-oxoglutarate aminotransferase | 2-oxobutanoate + L-glutamate ⇌ 2-oxoglutarate + 2-aminobutanoate | cytoplasm | 2.6.1.42 | - | -
methionine adenosyltransferase | ATP + H2O + L-methionine → diphosphate + phosphate + S-adenosyl-L-methionine | cytoplasm | 2.5.1.6 | SAM2 or SAM1 | 194884
homocysteine S-methyltransferase | L-homocysteine + S-adenosyl-L-methionine → H+ + L-methionine + S-adenosyl-L-homocysteine | cytoplasm | 2.1.1.10 | MHT1 or SAM4 | 11013242
N-Acyl-Aliphatic-L-Amino Acid Amidohydrolase | H2O + N(alpha)-acetyl-L-methionine ⇌ acetate + L-methionine | cytoplasm | 3.5.1.14 | - | -
adenosylhomocysteinase | H2O + S-adenosyl-L-homocysteine → adenosine + L-homocysteine | cytoplasm | 3.3.1.1 | SAH1 | 15556636
5-methyltetrahydropteroyltriglutamate-homocysteine S-methyltransferase | 5-methyltetrahydropteroyltri-L-glutamic acid + L-homocysteine → L-methionine + tetrahydropteroyltri-L-glutamic acid | cytoplasm | 2.1.1.14 | MET6 | 3542720
methionine synthase | 5-methyltetrahydrofolate + L-homocysteine → L-methionine + THF | cytoplasm | 2.1.1.14 | MET6 | 16083849
3-Sulfino-L-alanine 4-carboxy-lyase | H2O + 3-sulfino-L-alanine → H+ + L-alanine + sulphite | cytoplasm | 3.13.1.- | - | -
Amino-Acid N-Acetyltransferase | coenzyme A + H+ + N-acetyl-L-cysteine ⇌ acetyl-CoA + L-cysteine | cytoplasm | - | - | -
homoserine O-trans-acetylase | acetyl-CoA + L-homoserine → coenzyme A + O-acetyl-L-homoserine | cytoplasm | 2.3.1.31 | MET2 | 16232856
cystathionine gamma-synthase | L-cysteine + O-acetyl-L-homoserine → acetate + H+ + L-cystathionine | cytoplasm | 2.5.1.48 | STR2 | 10821189
cystathionine b-lyase | H2O + L-cystathionine → ammonium + L-homocysteine + pyruvate | cytoplasm | 4.4.1.8 | IRC7 or STR3 | 10922376
cystathionine g-lyase | H2O + L-cystathionine → 2-oxobutanoate + ammonium + L-cysteine | cytoplasm | 4.4.1.1 | CYS3 | 1577698
O-succinylhomoserine lyase (L-cysteine) | L-cysteine + O-succinyl-L-homoserine ⇌ H+ + L-cystathionine + succinate | cytoplasm | 4.4.1.1 | HSU1 or YML082W or CYS3 | 8511969
L-cysteate bisulfite-lyase (deaminating) | H2O + L-cysteate → ammonium + H+ + pyruvate + sulphite | cytoplasm | 4.4.1.25 | - | -

Genes: UTR4, ADI1, BAT1, BAT2, ARO8, ARO9, MEU1, MET6, MDE1, MRI1, SAH1, IRC7, STR3, CYS3, STR2, MHT1, SAM4, MET2, SAM2, SAM1, HSU1, YML082W

Subsystem: Cysteine and methionine metabolism